AGORA2 Salmonella enterica subsp enterica serovar Agona str 35 H 08: Flavonoid, isoflavonoid, and polyphenol metabolism
Organism: Salmonella enterica subsp enterica serovar Agona str 35 H 08
21 reactions and 20 genes.

- S-Adenosyl-L-methionine + zymosterol ⇌ S-Adenosyl-L-homocysteine + Fecosterol + H+ in the cytosol. S-Adenosyl-L-methionine:zymosterol C-methyltransferase, encoded by WP_000816247.1 or SA35_RS08400.
- S-Adenosyl-L-methionine + Cycloartenol ⇌ 24-Methylenecycloartanol + S-Adenosyl-L-homocysteine + H+ in the cytosol. S-Adenosyl-L-methionine: Cycloartenol Methyltransferase, encoded by WP_000816247.1 or SA35_RS08400.
- Protein N6,N6-dimethyl-L-lysine + S-Adenosyl-L-methionine ⇌ Protein N6,N6,N6-trimethyl-L-lysine + S-Adenosyl-L-homocysteine in the cytosol. S-Adenosyl-L-methionine:cytochrome-c-L-lysine N6-methyltransferase, encoded by SA35_RS16525.
- S-Adenosyl-L-methionine + Calmodulin L-lysine ⇌ S-Adenosyl-L-homocysteine + Calmodulin N6-methyl-L-lysine + H+ in the cytosol. S-Adenosyl-L-methionine:calmodulin-L-lysine N6-methyltransferase, encoded by SA35_RS16525.
- 16-Methoxy-2,3-dihydro-3-hydroxytabersonine + S-Adenosyl-L-methionine ⇌ S-Adenosyl-L-homocysteine + Deacetoxyvindoline + H+ in the cytosol. S-adenosyl-L-methionine:16-methoxy-2,3-dihydro-3-hydroxytabersonine N-methyltransferase, encoded by SA35_RS26695 or WP_000805486.1.
- S-Adenosyl-L-methionine + Apigenin ⇌ Acacetin + S-Adenosyl-L-homocysteine + H+ in the cytosol. S-Adenosyl-L-methionine:5,7,4-trihydroxyflavone 4-O-methyltransferase, encoded by WP_000098879.1 or SA35_RS11485.
- Caffeoyl-CoA + Pelargonidin 3,5-di-beta-D-glucoside ⇌ CoA + H+ + Pelargonidin 3-glucoside 5-caffeoylglucoside in the cytosol. hydroxycinnamoyl-CoA:anthocyanidin 3,5-diglucoside 5-O-glucoside-6-O-hydroxycinnamoyltransferase, encoded by SA35_RS26400.
- Caffeoyl-CoA + Delphinidin 3,5-diglucoside ⇌ CoA + Delphinidin 3-glucoside 5-caffoyl-glucoside + H+ in the cytosol. hydroxycinnamoyl-CoA:anthocyanidin 3,5-diglucoside 5-O-glucoside-6-O-hydroxycinnamoyltransferase, encoded by SA35_RS26400.
- 4-coumaroyl-CoA(4-) + Pelargonidin 3,5-di-beta-D-glucoside ⇌ Pelargonidin 3-O-beta-D-glucoside 5-O-(6-coumaroyl-beta-D-glucoside) + CoA in the cytosol. hydroxycinnamoyl-CoA:anthocyanidin 3,5-diglucoside 5-O-glucoside-6-O-hydroxycinnamoyltransferase, encoded by SA35_RS26400.
- 4-coumaroyl-CoA(4-) + Delphinidin 3,5-diglucoside ⇌ Delphinidin 3-O-beta-D-glucoside 5-O-(6-coumaroyl-beta-D-glucoside) + CoA in the cytosol. hydroxycinnamoyl-CoA:anthocyanidin 3,5-diglucoside 5-O-glucoside-6-O-hydroxycinnamoyltransferase, encoded by SA35_RS26400.
- Caffeoyl-CoA + Cyanin ⇌ Cyanidin 3-glucoside 5-caffeoylglucoside + CoA + H+ in the cytosol. hydroxycinnamoyl-CoA:anthocyanidin 3,5-diglucoside 5-O-glucoside-6-O-hydroxycinnamoyltransferase, encoded by SA35_RS26400.
- 4-coumaroyl-CoA(4-) + Cyanin ⇌ Cyanidin 3-O-beta-D-glucoside 5-O-(6-coumaroyl-beta-D-glucoside) + CoA in the cytosol. hydroxycinnamoyl-CoA:anthocyanidin 3,5-diglucoside 5-O-glucoside-6-O-hydroxycinnamoyltransferase, encoded by SA35_RS26400.
- Kievitone hydrate ⇌ H2O + Kievitone in the cytosol. Kievitone-hydrate hydro-lyase, encoded by SA35_RS24120.
- 4-Methylumbelliferyl acetate + H2O ⇌ Acetate + H+ + Hymecromone in the cytosol. 4-Methylumbelliferyl-acetate acylhydrolase, encoded by WP_000801780.1 or SA35_RS12410.
- anthranilate + Malonyl-CoA ⇌ CoA + N-Malonylanthranilate in the cytosol. Malonyl-CoA:anthranilate N-malonyltransferase, encoded by SA35_RS27615 or WP_001186676.1.
- NAD+ + (R)-Mandelate ⇌ Benzoylformate + H+ + NADH in the cytosol. (R)-mandelate:NAD+ 2-oxidoreductase, encoded by SA35_RS14950 or WP_000799940.1 or WP_001289141.1.
- O2 + Quercetin ⇌ 2-Protocatechoylphloroglucinolcarboxylate + carbon monoxide in the cytosol. quercetin:oxygen 2,3-oxidoreductase (decyclizing), encoded by WP_000809966.1 or WP_000639780.1.
- H2O + NAD+ + (R)-(+)-Citronellal ⇌ Citronellate + 2 H+ + NADH in the cytosol. (R)-(+)-Citronellal:NAD+ Oxidoreductase, encoded by SA35_RS14950 or WP_001289141.1 or WP_000799940.1.
- H2O + NAD+ + (S)-3,7-Dimethyloct-6-enal ⇌ Citronellate + 2 H+ + NADH in the cytosol. (S)-(-)-Citronellal:NAD+ Oxidoreductase, encoded by SA35_RS14950 or WP_000799940.1 or WP_001289141.1.
- Violaxanthin ⇌ Neoxanthin in the cytosol. violaxanthin-neoxanthin isomerase (epoxide-opening), encoded by SA35_RS25430 or SA35_RS26835.
- 9-cis-Neoxanthin ⇌ 9-cis-Violaxanthin in the cytosol. violaxanthin-neoxanthin isomerase (epoxide-opening), encoded by SA35_RS25430 or SA35_RS26835.